filtered-Reactions.tbl (DriesClose/Validation-PaRMMoSaHN): menaquinol-10 biosynthesis
Organism: an organism or community that the file does not name
3 reactions and 1 gene.

1. rxn04674, EC 2.1.1.163
   S-Adenosyl-L-methionine + Demethylphylloquinone -> H+ + S-Adenosyl-homocysteine + Vitamin K1  (cytosol)
   Genes: EGBHEG_02625

2. S-adenosylmethione:2-demthylmenaquinole methyltransferase (menaquinone 8), EC 2.1.1.163
   S-Adenosyl-L-methionine + 2-Demethylmenaquinol 8 -> H+ + S-Adenosyl-homocysteine + Menaquinol 8  (cytosol)
   Genes: EGBHEG_02625

3. RXN-9220, EC 2.1.1.163
   S-Adenosyl-L-methionine + 2-[(2E,6E,10E,14E,18E)-3,7,11,15,19,23-hexamethyltetracosa-2,6,10,14,18,22-hexaen-1-yl]naphthalene-1,4-diol -> H+ + S-Adenosyl-homocysteine + Menaquinol6  (cytosol)
   Genes: EGBHEG_02625